A KEGG organism pathway
Organism: Pseudomonas fluorescens Pf0-1 (Prokaryotes > Bacteria > other Gammaproteobacteria > Pseudomonas)
Projected from a reference pathway through KEGG orthologs, so not all of it need apply to this organism.

Reactions:
* L-Methionine => S-Adenosyl-L-methionine. Orthophosphate + Diphosphate + S-Adenosyl-L-methionine <=> ATP + L-Methionine + H2O (R00177, EC 2.5.1.6). Catalysed by S-adenosylmethionine synthetase: metK (Pfl01_5269).
* cis-beta-D-Glucosyl-2-hydroxycinnamate => cis-2-Hydroxycinnamate. cis-beta-D-Glucosyl-2-hydroxycinnamate + H2O <=> cis-2-Hydroxycinnamate + D-Glucose (R04998, EC 3.2.1.21). Catalysed by beta-glucosidase: Pfl01_1297.
* 3-Dehydroshikimate => 3,5-Dehydroshikimate. 3-Dehydroshikimate + NADP+ <=> 3,5-Dehydroshikimate + NADPH + H+ (R12885, EC 1.1.1.25). Catalysed by shikimate dehydrogenase: Pfl01_0023.

The pathway described above: Biosynthesis of various plant secondary metabolites - Pseudomonas fluorescens Pf0-1
KEGG pathway pfo00999
Class: Metabolism > Biosynthesis of other secondary metabolites
